One subsystem of filtered-Reactions.tbl (DriesClose/Validation-PaRMMoSaHN), a genome-scale metabolic model of an organism or community that the file does not name: 3 reactions and 2 genes.

- ATP + Formate + Tetrahydrofolate -> Phosphate + ADP + 10-Formyltetrahydrofolate in the cytosol. Formate:tetrahydrofolate ligase (ADP-forming) (EC 6.3.4.3), encoded by KDHFCO_08270. KEGG R00943; MetaNetX MNXR99672.
- H2O + 5-10-Methenyltetrahydrofolate <-> H+ + 10-Formyltetrahydrofolate in the cytosol. 5,10-Methenyltetrahydrofolate 5-hydrolase(decyclizing) (EC 3.5.4.9), encoded by KDHFCO_08795. KEGG R01655; MetaNetX MNXR101748.
- NADP + 5-10-Methylenetetrahydrofolate <-> NADPH + 5-10-Methenyltetrahydrofolate in the cytosol. 5,10-methylenetetrahydrofolate:NADP+ oxidoreductase (EC 1.5.1.5), encoded by KDHFCO_08795. KEGG R01220; MetaNetX MNXR101749.

Subsystem: LWP-GS